filtered-Reactions.tbl (DriesClose/Validation-PaRMMoSaHN): D-galactose detoxification
Organism: an organism or community that the file does not name
6 reactions and 4 genes.

1. UDPglucose 4-epimerase (rxn00214_c0), EC 5.1.3.2
   UDP-glucose <=> UDP-galactose  (cytosol)
   Genes: EABAIN_11010

2. UTP:alpha-D-galactose-1-phosphate uridylyltransferase (rxn00355_c0), EC 2.7.7.64, 2.7.7.10
   UTP + D-Galactose 1-phosphate <=> PPi + UDP-galactose  (cytosol)
   Genes: EABAIN_04475

3. UDP-N-acetyl-D-glucosamine 4-epimerase (rxn00295_c0), EC 5.1.3.2
   UDP-N-acetylglucosamine <=> UDP-N-acetyl-D-galactosamine  (cytosol)
   Genes: EABAIN_01245 or EABAIN_11010

4. ATP:D-galactose 1-phosphotransferase (rxn00808_c0), EC 2.7.1.6
   ATP + Galactose => H+ + ADP + D-Galactose 1-phosphate  (cytosol)
   Genes: EABAIN_11030

5. dTDPglucose 4-epimerase (rxn02138_c0), EC 5.1.3.2
   dTDPglucose <=> dTDP-galactose  (cytosol)
   Genes: EABAIN_11010

6. ATP:D-galactose 1-phosphotransferase (rxn15120_c0), EC 2.7.1.6
   ATP + beta D-Galactose => H+ + ADP + D-Galactose 1-phosphate  (cytosol)
   Genes: EABAIN_11030